dZTP biosynthesis in Serinicoccus marinus
Subsystem of Serinicoccus-marinus (paromita98/RECONSTRUCTION-OF-GENOME-SCALE-METABOLIC-MODEL), a genome-scale metabolic model of Serinicoccus marinus. It holds 31 reactions and 1 gene.

reaction | equation | compartment | EC | gene rule | PMID
rxn00076_c0: NAD+ phosphohydrolase | H2O + NAD → 2 H+ + AMP + Nicotinamide ribonucleotide | cytosol | 3.6.1.22 | - | -
rxn00107_c0: ATP:2'-deoxy-5-hydroxymethylcytidine-5'-diphosphate phosphotransferase | ATP + 2'-Deoxy-5-hydroxymethylcytidine-5'-diphosphate ⇌ ADP + 2'-Deoxy-5-hydroxymethylcytidine-5'-triphosphate | cytosol | 2.7.4.6 | - | -
rxn00117_c0: ATP:UDP phosphotransferase | ATP + UDP ⇌ ADP + UTP | cytosol | 2.7.4.6 | - | -
rxn00463_c0: Uridine triphosphate pyrophosphohydrolase | H2O + UTP → PPi + 2 H+ + UMP | cytosol | 3.6.1.9, 3.6.1.19 | - | -
rxn00121_c0: FAD nucleotidohydrolase | H2O + FAD → 2 H+ + AMP + FMN | cytosol | 3.6.1.9, 3.6.1.19 | - | -
rxn00212_c0: UDP-glucose glucophosphohydrolase | H2O + UDP-glucose → 2 H+ + UMP + Glucose-1-phosphate | cytosol | 3.6.1.9, 3.6.1.19 | - | -
rxn00237_c0: ATP:GDP phosphotransferase | ATP + GDP ⇌ ADP + GTP | cytosol | 2.7.4.6 | - | -
rxn00238_c0: ATP:nucleoside-diphosphate phosphotransferase | ATP + NDP ⇌ ADP + NTP | cytosol | 2.7.4.6 | - | -
rxn00301_c0: GTP diphosphohydrolase (diphosphate-forming) | H2O + GTP → PPi + 2 H+ + GMP | cytosol | 3.6.1.9, 3.6.1.19 | - | -
rxn00239_c0: ATP:GMP phosphotransferase | H+ + ATP + GMP ⇌ ADP + GDP | cytosol | 2.7.4.8 | NZ_CP043808_1_1844952_1844419 | -
rxn00359_c0: 3'-phosphoadenylyl-sulfate sulfohydrolase | H2O + 3-phosphoadenylylsulfate → 2 H+ + Adenosine 3-5-bisphosphate + Sulfate | cytosol | 3.6.1.9, 3.6.1.19 | - | -
rxn00409_c0: ATP:CDP phosphotransferase | ATP + CDP ⇌ ADP + CTP | cytosol | 2.7.4.6 | - | -
rxn00515_c0: ATP:IDP phosphotransferase | ATP + IDP ⇌ ADP + ITP | cytosol | 2.7.4.6 | - | -
rxn00514_c0: Inosine 5'-triphosphate pyrophosphohydrolase | H2O + ITP → PPi + 2 H+ + IMP | cytosol | 3.6.1.9, 3.6.1.19 | - | -
rxn00800_c0: N6-(1,2-dicarboxyethyl)AMP AMP-lyase (fumarate-forming) | Adenylosuccinate ⇌ AMP + Fumarate | cytosol | 4.3.2.2 | - | -
rxn03136_c0: 1-(5'-Phosphoribosyl)-5-amino-4-(N-succinocarboxamide)-imidazole AMP-lyase | SAICAR ⇌ H+ + Fumarate + AICAR | cytosol | 4.3.2.2 | - | -
rxn00839_c0: ATP:dADP phosphotransferase | ATP + dADP ⇌ ADP + dATP | cytosol | 2.7.4.6 | - | -
rxn01512_c0: ATP:dTDP phosphotransferase | ATP + dTDP ⇌ ADP + TTP | cytosol | 2.7.4.6 | - | -
rxn01673_c0: ATP:dCDP phosphotransferase | ATP + dCDP ⇌ ADP + dCTP | cytosol | 2.7.4.6 | - | -
rxn01678_c0: ATP:dUDP phosphotransferase | ATP + dUDP ⇌ ADP + dUTP | cytosol | 2.7.4.6 | - | -
rxn01519_c0: dUTP nucleotidohydrolase | H2O + dUTP → PPi + 2 H+ + dUMP | cytosol | 3.6.1.9, 3.6.1.19 | - | -
rxn01962_c0: XTP pyrophosphohydrolase | H2O + XTP → PPi + 2 H+ + XMP | cytosol | 3.6.1.9, 3.6.1.19 | - | -
rxn02154_c0: Deamino-NAD+ nucleotidohydrolase | H2O + Deamido-NAD → 2 H+ + AMP + Nicotinate ribonucleotide | cytosol | 3.6.1.22 | - | -
rxn02176_c0: Dephospho-CoA nucleotidohydrolase | H2O + Dephospho-CoA → 2 H+ + AMP + Phosphopantetheine | cytosol | 3.6.1.9, 3.6.1.19 | - | -
rxn02517_c0: ATP:dIDP phosphotransferase | ATP + dIDP ⇌ ADP + dITP | cytosol | 2.7.4.6 | - | -
rxn02518_c0: 2'-Deoxyinosine-5'-triphosphate pyrophosphohydrolase | H2O + dITP → PPi + 2 H+ + dIMP | cytosol | 3.6.1.9, 3.6.1.19 | - | -
rxn05763_c0: Dinucleotide nucleotidohydrolase | H2O + Dinucleotide → 2 Mononucleotide | cytosol | 3.6.1.9, 3.6.1.19 | - | -
rxn11771_c0: inosine triphosphate pyrophosphatase | H2O + 6-Thioinosine-5'-triphosphate → PPi + H+ + 6-Thioinosine 5'-monophosphate | cytosol | 3.6.1.9, 3.6.1.19 | - | -
rxn01351_c0: 2'-Deoxyguanosine 5'-triphosphate diphosphohydrolase | H2O + dGTP → PPi + 2 H+ + dGMP | cytosol | 3.6.1.9, 3.6.1.19 | - | -
rxn01509_c0: ATP:(d)GMP phosphotransferase | H+ + ATP + dGMP ⇌ ADP + dGDP | cytosol | 2.7.4.8 | NZ_CP043808_1_1844952_1844419 | -
rxn01353_c0: ATP:dGDP phosphotransferase | ATP + dGDP ⇌ ADP + dGTP | cytosol | 2.7.4.6 | - | -